One subsystem of AAA027L17_SEED_model (celawson87/reverseEcology), a genome-scale metabolic model of an organism or community that the file does not name: 5 reactions and 7 genes.
The model file names no subsystems; reactions are grouped by the subsystem or pathway that their identifiers have in BiGG, VMH, KEGG or MetaCyc, so a group may be only a fragment of its pathway.

1. Phosphoenolpyruvate:UDP-N-acetyl-D-glucosamine, EC 2.5.1.7
   Phosphoenolpyruvate + UDP-N-acetylglucosamine <=> UDP-N-acetylglucosamine enolpyruvate + H+ + Phosphate  (cytosol_0)
   Genes: AAA027L17_AnnotatedGenome.CDS.1599

2. N-Acetylneuraminate pyruvate-lyase (pyruvate-phosphorylating), EC 2.5.1.56
   H2O + N-Acetyl-D-mannosamine + Phosphoenolpyruvate => H+ + Phosphate + Neu5Ac  (cytosol_0)
   Genes: AAA027L17_AnnotatedGenome.CDS.1766

3. UDP-N-acetyl-D-glucosamine 4-epimerase, EC 5.1.3.7
   UDP-N-acetylglucosamine <=> UDP-N-acetyl-D-galactosamine  (cytosol_0)
   Genes: AAA027L17_AnnotatedGenome.CDS.1679 or AAA027L17_AnnotatedGenome.CDS.1501 or AAA027L17_AnnotatedGenome.CDS.1127

4. D-Glucosamine 1-phosphate 1,6-phosphomutase, EC 5.4.2.2
   D-Glucosamine1-phosphate <=> D-Glucosamine phosphate  (cytosol_0)
   Genes: AAA027L17_AnnotatedGenome.CDS.2070

5. N-Acetyl-D-glucosamine-6-phosphate amidohydrolase, EC 3.5.1.25
   H2O + N-Acetyl-D-glucosamine 6-phosphate <=> Acetate + D-Glucosamine phosphate  (cytosol_0)
   Genes: AAA027L17_AnnotatedGenome.CDS.1654

Genes: AAA027L17_AnnotatedGenome.CDS.1599, AAA027L17_AnnotatedGenome.CDS.1766, AAA027L17_AnnotatedGenome.CDS.1679, AAA027L17_AnnotatedGenome.CDS.1501, AAA027L17_AnnotatedGenome.CDS.1127, AAA027L17_AnnotatedGenome.CDS.2070, AAA027L17_AnnotatedGenome.CDS.1654

Subsystem: Amino sugar and nucleotide sugar metabolism